Lactobacillus crispatus strain VMC7 (Tjmoutinho/Lactobacillus): Galactose metabolism
Organism: Lactobacillus crispatus
8 reactions and 12 genes.
The model file names no subsystems; reactions are grouped by the subsystem or pathway that their identifiers have in BiGG, VMH, KEGG or MetaCyc, so a group may be only a fragment of its pathway.

reaction | equation | compartment | EC | gene rule | PMID
rxn02316_c: UTP:D-Tagatose 6-phosphate 1-phosphotransferase | UTP + D-Tagatose 6-phosphate <=> UDP + H+ + D-Tagatose 1,6-biphosphate | cytosol | 2.7.1.11 | 47770__SBML_DOT SBML_DOT__peg_._599 or 47770__SBML_DOT SBML_DOT__peg_._600 | -
rxn02315_c: CTP:D-Tagatose 6-phosphate 1-phosphotransferase | CTP + D-Tagatose 6-phosphate <=> H+ + CDP + D-Tagatose 1,6-biphosphate | cytosol | 2.7.1.11 | 47770__SBML_DOT SBML_DOT__peg_._599 or 47770__SBML_DOT SBML_DOT__peg_._600 | -
rxn02314_c: ATP:D-tagatose-6-phosphate 1-phosphotransferase | ATP + D-Tagatose 6-phosphate <=> ADP + H+ + D-Tagatose 1,6-biphosphate | cytosol | 2.7.1.11, 2.7.1.144, 2.7.1.56 | 47770__SBML_DOT SBML_DOT__peg_._1895 or 47770__SBML_DOT SBML_DOT__peg_._1855 or (47770__SBML_DOT SBML_DOT__peg_._599 or 47770__SBML_DOT SBML_DOT__peg_._600) or 47770__SBML_DOT SBML_DOT__peg_._1557 | -
rxn02317_c: ITP:D-Tagatose 6-phosphate 1-phosphotransferase | ITP + D-Tagatose 6-phosphate <=> H+ + IDP + D-Tagatose 1,6-biphosphate | cytosol | 2.7.1.11 | 47770__SBML_DOT SBML_DOT__peg_._599 or 47770__SBML_DOT SBML_DOT__peg_._600 | -
rxn00214_c: UDPglucose 4-epimerase | UDP-glucose <=> UDP-galactose | cytosol | 5.1.3.2 | 47770__SBML_DOT SBML_DOT__peg_._1096 | -
rxn00355_c: UTP:alpha-D-galactose-1-phosphate uridylyltransferase | UTP + D-Galactose 1-phosphate <=> PPi + UDP-galactose | cytosol | 2.7.7.10 | 47770__SBML_DOT SBML_DOT__peg_._1556 or 47770__SBML_DOT SBML_DOT__peg_._650 or 47770__SBML_DOT SBML_DOT__peg_._983 | -
rxn00575_c: sucrose glucohydrolase | H2O + Sucrose => D-Glucose + D-Fructose | cytosol | 3.2.1.10, 3.2.1.20, 3.2.1.48 | 47770__SBML_DOT SBML_DOT__peg_._1523 or 47770__SBML_DOT SBML_DOT__peg_._213 | -
rxn00808_c: ATP:D-galactose 1-phosphotransferase | ATP + Galactose <=> ADP + H+ + D-Galactose 1-phosphate | cytosol | 2.7.1.6 | 47770__SBML_DOT SBML_DOT__peg_._1557 | -

Genes: 47770__SBML_DOT, SBML_DOT__peg_._599, SBML_DOT__peg_._600, SBML_DOT__peg_._1895, SBML_DOT__peg_._1855, SBML_DOT__peg_._1557, SBML_DOT__peg_._1096, SBML_DOT__peg_._1523, SBML_DOT__peg_._213, SBML_DOT__peg_._1556, SBML_DOT__peg_._650, SBML_DOT__peg_._983